AGORA2 Helicobacter pylori Hp A 26: Alanine and aspartate metabolism
Organism: Helicobacter pylori Hp A 26
10 reactions and 10 genes.
Reactions are grouped by the subsystem they have in other AGORA2 strains.

1. L-alanine dehydrogenase, EC 1.4.1.1
   L-alanine + H2O + NAD+ → H+ + NADH + Ammonium + Pyruvate  (cytoplasm)
   Genes: 992056.3.1471.peg

2. Alanine Racemase, EC 5.1.1.1
   L-alanine ⇌ D-alanine  (cytoplasm)
   Genes: 992056.3.1075.peg
   Rhea 20252; KEGG R00401; MetaNetX MNXR95693

3. D-alanine--D-alanine ligase (EC 6.3.2.4)
   2 D-alanine + ATP → ADP + D-Alanyl-D-alanine + H+ + phosphate  (cytoplasm)
   MetaNetX MNXR614

4. D-Amino acid dehydrogenase, EC 1.4.99.1
   D-alanine + FAD + H2O → FADH2 + Ammonium + Pyruvate  (cytoplasm)
   Genes: DV71_RS07525
   MetaNetX MNXR82105

5. Argininosuccinate Lyase, EC 4.3.2.1
   N(omega)-(L-Arginino)succinate ⇌ L-arginine + Fumarate  (cytoplasm)
   Genes: 992056.3.936_25.peg
   Rhea 24023; KEGG R01086; MetaNetX MNXR95948

6. L Aspartate ammonia ligase ADP forming, irreversible
   L-aspartate + ATP + Ammonium → ADP + L-asparagine + H+ + phosphate  (cytoplasm)
   Genes: WP_001197153.1

7. L-Asparagine:hydroxylamine gamma-aspartyltransferase
   L-asparagine + H+ + Hydroxylamine ⇌ L-Aspartylhydroxamate + Ammonium  (cytoplasm)
   Genes: WP_000117368.1

8. L-Asparagine Amidohydrolase / Cyanoamino Acid Metabolism / Nitrogen Metabolism Ec:3.5.1.1 Ec:3.5.1.38
   L-asparagine + H2O → L-aspartate + Ammonium  (cytoplasm)
   Genes: 992056.3.716_15.peg
   MetaNetX MNXR81754

9. L-aspartase, EC 4.3.1.1
   L-aspartate → Fumarate + Ammonium  (cytoplasm)
   Genes: DV71_RS05505 or WP_001217488.1
   Rhea 16604; KEGG R00490; MetaNetX MNXR96099

10. Aspartate Transaminase, EC 2.6.1.1
   2-Oxoglutarate + L-aspartate ⇌ L-glutamate + Oxaloacetate  (cytoplasm)
   Genes: 992056.3.667.peg
   Rhea 21827; KEGG R00355; MetaNetX MNXR96079

Genes: 992056.3.1471.peg, 992056.3.1075.peg, 992056.3.936_25.peg, WP_001197153.1, DV71_RS05505, WP_001217488.1, 992056.3.667.peg, DV71_RS07525, WP_000117368.1, 992056.3.716_15.peg